Unassigned in Campylobacter jejuni jejuni NCTC 11168
Subsystem of AGORA2 Campylobacter jejuni jejuni NCTC 11168, a genome-scale metabolic model of Campylobacter jejuni jejuni NCTC 11168, version 2.01. It holds 4 reactions and 2 genes.

- ATP + H+ + Propionate → Propinol adenylate + Diphosphate in the cytosol. Propanoate:CoA ligase (AMP-forming) irreversible, encoded by 192222.29.peg.1504.
- Propinol adenylate + CoA ⇌ AMP + H+ + Propanoyl-CoA in the cytosol. Propinol Adenylate:Coa Ligase (AMP-Forming) Ec:6.2.1.17 Ec:6.2.1.1, encoded by 192222.29.peg.1504. MetaNetX MNXR5630.
- Isocitrate + NADP+ ⇌ oxalatosuccinate(3-) + H+ + NADPH in the cytosol. Isocitrate:NADP+ Oxidoreductase (Decarboxylating) Ec:1.1.1.42, encoded by 192222.29.peg.518. KEGG R01899; MetaNetX MNXR105340.
- oxalatosuccinate(3-) + H+ → 2-Oxoglutarate + CO2 in the cytosol. Oxalosuccinate:NADP+ Oxidoreductase (Decarboxylating) Ec:1.1.1.42, encoded by 192222.29.peg.518. KEGG R00268; MetaNetX MNXR105305.